AGORA2 Cutibacterium acnes HL036PA2: Ubiquinone and other terpenoid-quinone biosynthesis
Organism: Cutibacterium acnes HL036PA2
20 reactions and 9 genes.

1. S-adenosylmethione:2-demthylmenaquinole methyltransferase (menaquinone 8) (AMMQLT8), EC 2.1.1.163
   2-Demethylmenaquinol 8 + S-Adenosyl-L-methionine → S-Adenosyl-L-homocysteine + H+ + Menaquinol 8  (cytosol)

2. S-adenosylmethione:2-demthylmenaquinone methyltransferase (menaquinone 8) (AMMQT8r)
   2-Demethylmenaquinone 8 + S-Adenosyl-L-methionine ⇌ S-Adenosyl-L-homocysteine + H+ + Menaquinone 8  (cytosol)
   Genes: 765107.3.2350.peg

3. Chorismate pyruvate lyase (CHRPL), EC 4.1.3.40
   chorismate → 4-hydroxybenzoate + Pyruvate  (cytosol)

4. Hydroxybenzoate octaprenyltransferase (HBZOPT), EC 2.5.1.39
   4-hydroxybenzoate + all-trans-Octaprenyl diphosphate → 3-Octaprenyl-4-hydroxybenzoate + Diphosphate  (cytosol)

5. Octaprenyl-hydroxybenzoate decarboxylase (OPHBDC), EC 4.1.1.-
   3-Octaprenyl-4-hydroxybenzoate + H+ → 2-Octaprenylphenol + CO2  (cytosol)

6. 2-Octaprenylphenol hydroxylase (anaerobic) (OPHHX3)
   2-Octaprenylphenol + 2 ATP + 3 H2O + NAD+ → 2-Octaprenyl-6-hydroxyphenol + 2 ADP + 3 H+ + NADH + 2 phosphate  (cytosol)

7. 2-octaprenyl-6-hydroxyphenol methylase (OHPHM), EC 2.1.1.222, 2.1.1.64
   2-Octaprenyl-6-hydroxyphenol + S-Adenosyl-L-methionine → 2-Octaprenyl-6-methoxyphenol + S-Adenosyl-L-homocysteine + H+  (cytosol)

8. 2-octaprenyl-6-methoxyphenol hydroxylase (anaerobic) (OMPHHX3), EC 1.14.13.-
   2-Octaprenyl-6-methoxyphenol + 2 ATP + 3 H2O + NAD+ → 2-Octaprenyl-6-methoxy-1,4-benzoquinol + 2 ADP + 3 H+ + NADH + 2 phosphate  (cytosol)

9. 2-Octaprenyl-6-methoxy-benzoquinol methylase (OMBZLM), EC 2.1.1.201
   2-Octaprenyl-6-methoxy-1,4-benzoquinol + S-Adenosyl-L-methionine → 2-Octaprenyl-3-methyl-6-methoxy- 1,4-benzoquinol + S-Adenosyl-L-homocysteine + H+  (cytosol)

10. 2-Octaprenyl-3-methyl-6-methoxy-1,4-benzoquinol hydroxylase (anaerobic) (OMMBLHX3), EC 1.14.13.-
   2-Octaprenyl-3-methyl-6-methoxy- 1,4-benzoquinol + 2 ATP + 3 H2O + NAD+ → 2-Octaprenyl-3-methyl-5-hydroxy-6-methoxy-1,4-benzoquinol + 2 ADP + 3 H+ + NADH + 2 phosphate  (cytosol)

11. 3-Dimethylubiquinonol 3-methyltransferase (DMQMT), EC 2.1.1.64
   2-Octaprenyl-3-methyl-5-hydroxy-6-methoxy-1,4-benzoquinol + S-Adenosyl-L-methionine → S-Adenosyl-L-homocysteine + H+ + Ubiquinol-8  (cytosol)

12. isochorismate synthase (ICHORS), EC 5.4.99.6
   chorismate ⇌ Isochorismate  (cytosol)
   Genes: 765107.3.1965.peg

13. 2-succinyl-5-enolpyruvyl-6-hydroxy-3-cyclohexene-1-carboxylic-acid synthase (SEPHCHS), EC 2.2.1.9
   2-Oxoglutarate + H+ + Isochorismate → 2-Succinyl-5-enolpyruvyl-6-hydroxy-3-cyclohexene-1-carboxylate + CO2  (cytosol)
   Genes: 765107.3.1966.peg

14. 2-succinyl-6-hydroxy-2,4-cyclohexadiene-1-carboxylate synthase (SHCHCS3), EC 4.2.99.20
   2-Succinyl-5-enolpyruvyl-6-hydroxy-3-cyclohexene-1-carboxylate → 2-Succinyl-6-hydroxy-2,4-cyclohexadiene-1-carboxylate + Pyruvate  (cytosol)

15. O-succinylbenzoate-CoA synthase (SUCBZS), EC 4.2.1.-
   2-Succinyl-6-hydroxy-2,4-cyclohexadiene-1-carboxylate → H2O + o-Succinylbenzoate  (cytosol)
   Genes: 765107.3.1967.peg

16. o-succinylbenzoate-CoA ligase (SUCBZL), EC 6.2.1.26
   ATP + CoA + o-Succinylbenzoate → AMP + Diphosphate + O-Succinylbenzoyl-CoA  (cytosol)
   Genes: 765107.3.1963.peg

17. 1,4-dihydroxy-2-naphthoyl-CoA synthase (DHNAS)
   H+ + O-Succinylbenzoyl-CoA → 1,4-Dihydroxy-2-naphthoyl-CoA + H2O  (cytosol)
   Genes: HMPREF9605_RS02000

18. 1,4-dihydroxy-2-naphthoyl-CoA hydrolase (NCOAH)
   1,4-Dihydroxy-2-naphthoyl-CoA + H2O → CoA + 1,4-Dihydroxy-2-naphthoate + H+  (cytosol)
   Genes: 765107.3.2085.peg

19. 1,4-dihydroxy-2-naphthoate octaprenyltransferase (DHNAOT)
   1,4-Dihydroxy-2-naphthoate + all-trans-Octaprenyl diphosphate → 2-Demethylmenaquinone 8 + CO2 + H+ + Diphosphate  (cytosol)
   Genes: 765107.3.2358.peg

20. naphthoate synthase (NPHS), EC 4.1.3.36
   O-Succinylbenzoyl-CoA → CoA + 1,4-Dihydroxy-2-naphthoate  (cytosol)
   Genes: 765107.3.1962.peg